Fructose and mannose metabolism in Hutsoniella sourekii ATCC 700629
Subsystem of 1408438.3 (emmamglass/ProbioticsAndWomensHealth), a genome-scale metabolic model of Hutsoniella sourekii ATCC 700629. It holds 12 reactions and 21 genes.
The model file names no subsystems; reactions are grouped by the subsystem or pathway that their identifiers have in BiGG, VMH, KEGG or MetaCyc, so a group may be only a fragment of its pathway.
Gene identifiers with a prefix, such as ful:C4N20_04100, appear to be sequence matches in KEGG and can belong to other species.

1. Mannose-1-Phosphate Guanylyltransferase (rxn33633_c), EC 2.7.7.13
   D-Mannose1-phosphate + GTP => GDP-mannose + PPi  (cytosol)
   Genes: ful:C4N20_04100 or hmc:HYPMC_1759

2. Protein-N(pai)-phosphohistidine:sugar N(pai)-phosphotransferase (rxn06224_c), EC 2.7.1.69
   D-Mannitol + Protein N-pros-phosphohistidine <=> 1-O-phosphonato-D-mannitol + Protein histidine  (cytosol)
   Genes: dat:HRM2_08670 or abae:CL176_11635 or abae:CL176_11625

3. Protein-N(pai)-phosphohistidine:sugar N(pai)-phosphotransferase (rxn06348_c), EC 2.7.1.69
   D-Fructose + Protein N-pros-phosphohistidine <=> D-fructose-1-phosphate + Protein histidine  (cytosol)
   Genes: abae:CL176_11800 or ciu:G4D55_04730 or tey:GLW17_11755 or spat:A0O21_01420

4. D-Fructose 1-phosphate D-glyceraldehyde-3-phosphate-lyase (rxn38459_c), EC 4.1.2.13
   D-fructose-1-phosphate <=> Glycerone-phosphate + D-Glyceraldehyde  (cytosol)
   Genes: selt:BCS37_10735 or tey:GLW17_03435

5. Fructose-1-Phosphate Kinase (rxn30019_c), EC 2.7.1.56
   ATP + D-fructose-1-phosphate <=> ADP + H+ + D-fructose-1,6-bisphosphate  (cytosol)
   Genes: abae:CL176_11805

6. Protein-N(pai)-phosphohistidine:sugar N(pai)-phosphotransferase (rxn06983_c), EC 2.7.1.69
   Sorbitol + Protein N-pros-phosphohistidine <=> D-mannitol-1-phosphate + Protein histidine  (cytosol)
   Genes: marr:BKP56_12745 or aun:AWM73_07880 or marr:BKP56_12750

7. D-Mannitol-1-Phosphate:Nad+ 5-Oxidoreductase (rxn15354_c), EC 1.1.1.140
   D-mannitol-1-phosphate + NAD <=> NADH + H+ + 6-O-phosphonato-beta-D-fructofuranose  (cytosol)
   Genes: abae:CL176_11620

8. ATP:D-fructose 6-phosphotransferase (rxn32658_c), EC 2.7.1.1, 2.7.1.4
   ATP + D-Fructose <=> ADP + H+ + 6-O-phosphonato-beta-D-fructofuranose  (cytosol)
   Genes: cml:BN424_1024

9. D-mannose-6-phosphate aldose-ketose-isomerase (rxn32684_c), EC 5.3.1.8
   D-mannose-6-phosphate <=> 6-O-phosphonato-beta-D-fructofuranose  (cytosol)
   Genes: hmc:HYPMC_1759

10. D-sorbitol-6-phosphate:NAD 2-oxidoreductase (rxn15656_c), EC 1.1.1.140
   NAD + D-mannitol-1-phosphate <=> NADH + H+ + D-fructose-6-phosphate  (cytosol)
   Genes: aur:HMPREF9243_0305

11. D-Allose-6-Phosphate Aldose-Ketose-Isomerase (rxn08113_c), EC 5.3.1.-
   D-Allose 6-phosphate <=> Allulose 6-phosphate  (cytosol)
   Genes: abae:CL176_02015

12. D-Glucitol:NAD+ 2-oxidoreductase (rxn00634_c), EC 1.1.1.124, 1.1.1.138, 1.1.1.14
   NAD + Sorbitol <=> NADH + H+ + D-Fructose  (cytosol)
   Genes: aun:AWM73_07920 or marr:BKP56_10670

Genes: abae:CL176_11800, ciu:G4D55_04730, tey:GLW17_11755, spat:A0O21_01420, abae:CL176_11620, ful:C4N20_04100, hmc:HYPMC_1759, dat:HRM2_08670, abae:CL176_11635, abae:CL176_11625, selt:BCS37_10735, tey:GLW17_03435, marr:BKP56_12745, aun:AWM73_07880, marr:BKP56_12750, abae:CL176_02015, aur:HMPREF9243_0305, cml:BN424_1024, aun:AWM73_07920, marr:BKP56_10670, abae:CL176_11805